AGORA2 Enterococcus pallens DSM 15690: Cell wall biosynthesis
Organism: Enterococcus pallens DSM 15690
64 reactions and 31 genes.

- N-Acetyl-beta-D-mannosaminyl-1,4-N-acetyl-D- glucosaminyldiphosphoundecaprenol + 45 CDPglycerol <-> 45 CMP + 45 H+ + Prenol-45n teichoic acid in the cytosol. CDP-glycerol polyglycerophosphate glycerophosphotransferase, no gene assigned.
- 45 D-alanine + 45 ATP + Prenol-45n teichoic acid -> 45 AMP + 45 H2O + 45 Diphosphate + Prenol-45n teichoic acid-alanine substituted in the cytosol. D-alanine-polyphosphoribitol ligase, encoded by RV10_RS11350 and RV10_RS11345 and RV10_RS11355 and RV10_RS11340.
- Peptidoglycan polymer (n-1 subunits) + Prenol-45n teichoic acid-alanine substituted <-> glycerol teichoic acid (n=45), linked, D-ala substituted + Undecaprenyl phosphate in the cytosol. Teichoic acid D-alanine substituted export, encoded by (RV10_RS07180 or RV10_RS00960) and RV10_RS00955.
- UDP-N-acetyl-alpha-D-glucosamine(2-) + Undecaprenyl phosphate -> UMP + Undecaprenyl diphospho N-acetyl-glucosamine in the cytosol. UDP-N-acetylglucosamine:undecaprenylphosphate N-acetylglucosamine -1-phosphate transferase (EC 2.7.8.33), encoded by RV10_RS00905.
- H2O + 30 UDP-N-acetyl-D-galactosamine(2-) + 30 UDPglucose <-> minor teichoic acid (acetylgalactosamine glucose phosphate, n=30) + 30 UDP + 30 UMP in the cytosol. Minor teichoic acid synthesis (n=30), no gene assigned.
- UDP-N-acetylmuramoyl-L-alanyl-gamma-D-glutamyl-L-lysyl-D-alanyl-D-alanine + Undecaprenyl phosphate -> Undecaprenyl-diphospho-N-acetylmuramoyl-L-alanyl-gamma-D-glutamyl-L-lysyl-D-alanyl-D-alanine + UMP in the cytosol. phospho-N-acetylmuramoyl-pentapeptide-transferase (gamma-glutamate) (EC 2.7.8.13), encoded by RV10_RS00780.
- Undecaprenyl-diphospho-N-acetylmuramoyl-L-alanyl-gamma-D-glutamyl-L-lysyl-D-alanyl-D-alanine + UDP-N-acetyl-alpha-D-glucosamine(2-) -> H+ + Undecaprenyl-diphospho-N-acetylmuramoyl-(N-acetylglucosamine)-L-alanyl-gamma-D-glutamyl-L-lysyl-D-alanyl-D-alanine + UDP in the cytosol. UDP-N-acetylglucosamine-N-acetylmuramyl-(pentapeptide)pyrophosphoryl-undecaprenol N-acetylglucosamine transferase (EC 2.4.1.227), encoded by RV10_RS00790.
- ATP + Ammonium + Undecaprenyl-diphospho-N-acetylmuramoyl-(N-acetylglucosamine)-L-alanyl-gamma-D-glutamyl-L-lysyl-D-alanyl-D-alanine -> ADP + H+ + phosphate + Undecaprenyl-diphospho-N-acetylmuramoyl-(N-acetylglucosamine)-L-alanyl-D-isoglutaminyl-L-lysyl-D-alanyl-D-alanine in the cytosol. glutamine synthetase (uaaGgla) (EC 6.3.1.2), encoded by RV10_RS05685.
- Undecaprenyl phosphate + UDP-N-acetylmuramoyl-L-alanyl-D-glutamyl-meso-2,6-diaminopimeloyl-D-alanyl-D-alanine -> Undecaprenyl-diphospho-N-acetylmuramoyl-L-alanyl-D-glutamyl-meso-2,6-diaminopimeloyl-D-alanyl-D-alanine + UMP in the cytosol. phospho-N-acetylmuramoyl-pentapeptide-transferase (meso-2,6-diaminopimelate) (EC 2.7.8.13), encoded by RV10_RS00780.
- UDP-N-acetyl-alpha-D-glucosamine(2-) + Undecaprenyl-diphospho-N-acetylmuramoyl-L-alanyl-D-glutamyl-meso-2,6-diaminopimeloyl-D-alanyl-D-alanine -> H+ + Undecaprenyl-diphospho-N-acetylmuramoyl-(N-acetylglucosamine)-L-ala-D-glu-meso-2,6-diaminopimeloyl-D-ala-D-ala + UDP in the cytosol. UDP-N-acetylglucosamine-N-acetylmuramyl-(pentapeptide)pyrophosphoryl-undecaprenol N-acetylglucosamine transferase (EC 2.4.1.227), encoded by RV10_RS00790.
- ATP + Ammonium + Undecaprenyl-diphospho-N-acetylmuramoyl-(N-acetylglucosamine)-L-ala-D-glu-meso-2,6-diaminopimeloyl-D-ala-D-ala -> ADP + H+ + phosphate + Undecaprenyl-diphospho-N-acetylmuramoyl-(N-acetylglucosamine)-L-alanyl-D-glutaminyl-meso-2,6-diaminopimeloyl-D-alanyl-D-alanine in the cytosol. glutamine synthetase (uaagmda) (EC 6.3.1.2), encoded by RV10_RS05685.
- Peptidoglycan polymer (n-1 subunits) + H+ + Undecaprenyl-diphospho-N-acetylmuramoyl-(N-acetylglucosamine)-L-ala-D-glu-meso-2,6-diaminopimeloyl-D-ala-D-ala -> Peptidoglycan polymer (n subunits) + CO2 + Undecaprenyl diphosphate in the cytosol. Peptidoglycan subunit synthesis, encoded by RV10_RS05120 or RV10_RS19700 or RV10_RS03940 or RV10_RS22260.
- H2O + Undecaprenyl diphosphate -> H+ + phosphate + Undecaprenyl phosphate in the cytosol. undecaprenyl-diphosphatase (EC 3.6.1.27), encoded by RV10_RS20375.
- Peptidoglycan polymer (n-1 subunits) + Prenol-45n teichoic acid-glucose substituted <-> glycerol teichoic acid (n=45), linked, glucose substituted + Undecaprenyl phosphate in the cytosol. Teichoic acid glucose substituted export, encoded by RV10_RS00955 and (RV10_RS00960 or RV10_RS07180).
- Peptidoglycan polymer (n-1 subunits) + Prenol-45n teichoic acid <-> glycerol teichoic acid (n=45), linked, unsubstituted + Undecaprenyl phosphate in the cytosol. Teichoic acid unsubstituted export, encoded by (RV10_RS00960 or RV10_RS07180) and RV10_RS00955.
- Prenol-45n teichoic acid + 45 UDPglucose <-> 45 H+ + Prenol-45n teichoic acid-glucose substituted + 45 UDP in the cytosol. Polyglycerol-phosphate alpha-glucosyltransferase, encoded by RV10_RS05590 or RV10_RS24650 or RV10_RS24665.
- Acetyl-CoA + D-Glucosamine 1-phosphate -> N-Acetyl-D-glucosamine 1-phosphate + CoA + H+ in the cytosol. glucosamine-1-phosphate N-acetyltransferase (EC 2.3.1.157), encoded by RV10_RS09525 and RV10_RS09525.
- ATP + Ammonium + Undecaprenyl-diphospho-N-acetylmuramoyl-(N-acetylglucosamine)-L-alanyl-D-glutamyl-L-lysyl-D-alanyl-D-alanine -> ADP + H+ + phosphate + Undecaprenyl-diphospho-N-acetylmuramoyl-(N-acetylglucosamine)-L-alanyl-D-glutaminyl-L-lysyl-D-alanyl-D-alanine in the cytosol. glutamine synthetase (uaaAgld) (EC 6.3.1.2), encoded by RV10_RS05685.
- Glycerol 3-phosphate + fa6coa,Iso-C16:0 CoA Isohexadecanoyl-CoA <-> 1-hexadecanoyl-sn-glycerol 3-phosphate + CoA in the cytosol. Hexadecanoyl(palmitoyl)-glycerol-3-phosphate O-acyltransferase, encoded by RV10_RS12860 and RV10_RS02055.
- 1,2-Diisoheptadecanoyl-sn-glycerol + UDPglucose <-> H+ + Monoglucosyl-1,2 diisoheptadecanoylglycerol + UDP in the cytosol. isoheptadecanoyl-UDP-glucosyltransferase (monoglucosyl), no gene assigned.
- Monoglucosyl-1,2 diisoheptadecanoylglycerol + UDPglucose <-> Diglucosyl-1,2 diisoheptadecanoylglycerol + H+ + UDP in the cytosol. isoheptadecanoyl-UDP-glucosyltransferase (diglucosyl), no gene assigned.
- 24 CDPglycerol + Diglucosyl-1,2 diisoheptadecanoylglycerol <-> 24 CMP + 24 H+ + Isoheptadecanoyllipoteichoic acid (n=24), linked, unsubstituted in the cytosol. isoheptadecanoyl-lipoteichoic acid synthesis (n=24), linked, unsubstituted (EC 2.7.8.12), no gene assigned.
- Isoheptadecanoyllipoteichoic acid (n=24), linked, unsubstituted + 24 UDPglucose <-> 24 H+ + Isoheptadecanoyllipoteichoic acid (n=24), linked, glucose substituted + 24 UDP in the cytosol. Isoheptadecanoyl-lipoteichoic acid synthesis n=24 linked glucose substituted, encoded by RV10_RS24665 or RV10_RS24650 or RV10_RS05590.
- 24 D-alanine + 24 ATP + Isoheptadecanoyllipoteichoic acid (n=24), linked, unsubstituted -> 24 AMP + 24 H2O + Isoheptadecanoyllipoteichoic acid (n=24), linked, D-alanine substituted + 24 Diphosphate in the cytosol. Isoheptadecanoyl-lipoteichoic acid synthesis n=24 unlinked D-alanine substituted, encoded by RV10_RS11355.
- Isoheptadecanoyllipoteichoic acid (n=24), linked, unsubstituted + 24 UDP-N-acetyl-alpha-D-glucosamine(2-) <-> 24 H+ + Isoheptadecanoyllipoteichoic acid (n=24), linked, N-acetyl-D-glucosamine + 24 UDP in the cytosol. isoheptadecanoyl-lipoteichoic acid synthesis (n=24), linked, N-acetylglucosamine substituted (EC 2.7.8.-), encoded by RV10_RS00905.
- D-Glucosamine 1-phosphate <-> D-Glucosamine 6-phosphate in the cytosol. phosphoglucosamine mutase (EC 5.4.2.10), encoded by RV10_RS20170.
- Glycerol 3-phosphate + Stearoyl-CoA (n-C18:0CoA) -> 1-octadecanoyl-sn-glycerol 3-phosphate + CoA in the cytosol. Stearoyl-glycerol-3-phosphate O-acyltransferase, encoded by RV10_RS02055 and RV10_RS12860.
- 1,2-Diacyl-sn-glycerol (dioctadecanoyl, n-C18:0) + UDPglucose -> H+ + Monoglucosyl-1,2 distearoylglycerol + UDP in the cytosol. Stearoyl-UDP-glucosyltransferase monoglucosyl, no gene assigned.
- Monoglucosyl-1,2 distearoylglycerol + UDPglucose -> Diglucosyl-1,2 distearoylglycerol + H+ + UDP in the cytosol. Stearoyl-UDP-glucosyltransferase diglucosyl, no gene assigned.
- 24 CDPglycerol + Diglucosyl-1,2 distearoylglycerol <-> 24 CMP + 24 H+ + Stearoyllipoteichoic acid (n=24), linked, unsubstituted in the cytosol. stearoyl-lipoteichoic acid synthesis (n=24), linked, unsubstituted (EC 2.7.8.12), no gene assigned.
- Stearoyllipoteichoic acid (n=24), linked, unsubstituted + 24 UDPglucose <-> 24 H+ + Stearoyllipoteichoic acid (n=24), linked, glucose substituted + 24 UDP in the cytosol. Stearoyl-lipoteichoic acsd synthesis n=24 linked glucose substituted, encoded by RV10_RS05590 or RV10_RS24665 or RV10_RS24650.
- 24 D-alanine + 24 ATP + Stearoyllipoteichoic acid (n=24), linked, unsubstituted -> 24 AMP + 24 H2O + 24 Diphosphate + Stearoyllipoteichoic acid (n=24), linked, D-alanine substituted in the cytosol. Stearoyl-lipoteichoic acid synthesis n=24 unlinked D-alanine substituted, encoded by RV10_RS11355.
- Stearoyllipoteichoic acid (n=24), linked, unsubstituted + 24 UDP-N-acetyl-alpha-D-glucosamine(2-) <-> 24 H+ + Stearoyllipoteichoic acid (n=24), linked, N-acetyl-D-glucosamine + 24 UDP in the cytosol. stearoyl-lipoteichoic acid synthesis (n=24), linked, N-acetylglucosamine substituted (EC 2.7.8.-), encoded by RV10_RS00905.
- Glycerol 3-phosphate + Tetradecanoyl-CoA (n-C14:0CoA) <-> 1-tetradecanoyl-sn-glycerol 3-phosphate + CoA in the cytosol. Tetradecanoyl-CoA(myristoyl)-glycerol-3-phosphate O-acyltransferase, encoded by RV10_RS02055 and RV10_RS12860.
- dTDP-4-dehydro-6-deoxy-alpha-D-glucose(2-) -> dTDP-4-dehydro-6-deoxy-L-mannose(2-) in the cytosol. DTDP-4-Dehydrorhamnose 3, 5-Epimerase (EC 5.1.3.13), encoded by RV10_RS00925.
- 24 CDPglycerol + Diglucosyl-1,2 dianteisoheptadecanoylglycerol <-> Anteisoheptadecanoyllipoteichoic acid (n=24), linked, unsubstituted + 24 CMP + 24 H+ in the cytosol. anteisoheptadecanoyl-lipoteichoic acid synthesis (n=24), linked, unsubstituted (EC 2.7.8.12), no gene assigned.
- Anteisoheptadecanoyllipoteichoic acid (n=24), linked, unsubstituted + 24 UDPglucose <-> Anteisoheptadecanoyllipoteichoic acid (n=24), linked, glucose substituted + 24 H+ + 24 UDP in the cytosol. Anteisoheptadecanoyl-lipoteichoic acid synthesis n=24 linked glucose substituted, encoded by RV10_RS05590 or RV10_RS24650 or RV10_RS24665.
- Anteisoheptadecanoyllipoteichoic acid (n=24), linked, unsubstituted + 24 D-alanine + 24 ATP -> Anteisoheptadecanoyllipoteichoic acid (n=24), linked, D-alanine substituted + 24 AMP + 24 H2O + 24 Diphosphate in the cytosol. Anteisoheptadecanoyl-lipoteichoic acid synthesis n=24 unlinked D-alanine substituted, encoded by RV10_RS11355.
- Anteisoheptadecanoyllipoteichoic acid (n=24), linked, unsubstituted + 24 UDP-N-acetyl-alpha-D-glucosamine(2-) <-> Anteisoheptadecanoyllipoteichoic acid (n=24), linked, N-acetyl-D-glucosamine + 24 H+ + 24 UDP in the cytosol. anteisoheptadecanoyl-lipoteichoic acid synthesis (n=24), linked, N-acetylglucosamine substituted (EC 2.7.8.-), encoded by RV10_RS00905.
- Myristoyllipoteichoic acid (n=24), linked, unsubstituted + 24 UDPglucose <-> 24 H+ + Myristoyllipoteichoic acid (n=24), linked, glucose substituted + 24 UDP in the cytosol. Myristoyl-lipoteichoic acid synthesis n=24 linked glucose substituted, encoded by RV10_RS24665 or RV10_RS24650 or RV10_RS05590.
- Palmitoyllipoteichoic acid (n=24), linked, unsubstituted + 24 UDPglucose <-> 24 H+ + Palmitoyllipoteichoic acid (n=24), linked, glucose substituted + 24 UDP in the cytosol. Palmitoyl-lipoteichoic acid synthesis n=24 linked glucose substituted, encoded by RV10_RS05590 or RV10_RS24665 or RV10_RS24650.
- Anteisopentadecanoyllipoteichoic acid (n=24), linked, unsubstituted + 24 UDPglucose <-> Anteisopentadecanoyllipoteichoic acid (n=24), linked, glucose substituted + 24 H+ + 24 UDP in the cytosol. Anteisopentadecanoyl-lipoteichoic acid synthesis n=24 linked glucose substituted, encoded by RV10_RS24650 or RV10_RS24665 or RV10_RS05590.
- Isotetradecanoyllipoteichoic acid (n=24), linked, unsubstituted + 24 UDPglucose <-> 24 H+ + Isotetradecanoyllipoteichoic acid (n=24), linked, glucose substituted + 24 UDP in the cytosol. Isotetradecanoyl-lipoteichoic acid synthesis n=24 linked glucose substituted, encoded by RV10_RS24665 or RV10_RS24650 or RV10_RS05590.
- Isopentadecanoyllipoteichoic acid (n=24), linked, unsubstituted + 24 UDPglucose <-> 24 H+ + Isopentadecanoyllipoteichoic acid (n=24), linked, glucose substituted + 24 UDP in the cytosol. Isopentadecanoyl-lipoteichoic acid synthesis n=24 linked glucose substituted, encoded by RV10_RS24650 or RV10_RS24665 or RV10_RS05590.
- Isohexadecanoyllipoteichoic acid (n=24), linked, unsubstituted + 24 UDPglucose <-> 24 H+ + Isohexadecanoyllipoteichoic acid (n=24), linked, glucose substituted + 24 UDP in the cytosol. Isohexadecanoyl-lipoteichoic acid synthesis n=24 linked glucose substituted, encoded by RV10_RS05590 or RV10_RS24665 or RV10_RS24650.
- 24 D-alanine + 24 ATP + Myristoyllipoteichoic acid (n=24), linked, unsubstituted -> 24 AMP + 24 H2O + Myristoyllipoteichoic acid (n=24), linked, D-alanine substituted + 24 Diphosphate in the cytosol. Myristoyl-lipoteichoic acid synthesis n=24 unlinked D-alanine substituted, encoded by RV10_RS11355.
- 24 D-alanine + 24 ATP + Palmitoyllipoteichoic acid (n=24), linked, unsubstituted -> 24 AMP + 24 H2O + Palmitoyllipoteichoic acid (n=24), linked, D-alanine substituted + 24 Diphosphate in the cytosol. Palmitoyl-lipoteichoic acid synthesis n=24 unlinked D-alanine substituted, encoded by RV10_RS11355.
- Anteisopentadecanoyllipoteichoic acid (n=24), linked, unsubstituted + 24 D-alanine + 24 ATP -> Anteisopentadecanoyllipoteichoic acid (n=24), linked, D-alanine substituted + 24 AMP + 24 H2O + 24 Diphosphate in the cytosol. Anteisopentadecanoyl-lipoteichoic acid synthesis n=24 unlinked D-alanine substituted, encoded by RV10_RS11355.
- 24 D-alanine + 24 ATP + Isotetradecanoyllipoteichoic acid (n=24), linked, unsubstituted -> 24 AMP + 24 H2O + Isotetradecanoyllipoteichoic acid (n=24), linked, D-alanine substituted + 24 Diphosphate in the cytosol. Isotetradecanoyl-lipoteichoic acid synthesis n=24 unlinked D-alanine substituted, encoded by RV10_RS11355.
- 24 D-alanine + 24 ATP + Isopentadecanoyllipoteichoic acid (n=24), linked, unsubstituted -> 24 AMP + 24 H2O + Isopentadecanoyllipoteichoic acid (n=24), linked, D-alanine substituted + 24 Diphosphate in the cytosol. Isopentadecanoyl-lipoteichoic acid synthesis n=24 unlinked D-alanine substituted, encoded by RV10_RS11355.
- 24 D-alanine + 24 ATP + Isohexadecanoyllipoteichoic acid (n=24), linked, unsubstituted -> 24 AMP + 24 H2O + Isohexadecanoyllipoteichoic acid (n=24), linked, D-alanine substituted + 24 Diphosphate in the cytosol. Isohexadecanoyl-lipoteichoic acid synthesis n=24 unlinked D-alanine substituted, encoded by RV10_RS11355.
- Myristoyllipoteichoic acid (n=24), linked, unsubstituted + 24 UDP-N-acetyl-alpha-D-glucosamine(2-) <-> 24 H+ + Myristoyllipoteichoic acid (n=24), linked, N-acetyl-D-glucosamine + 24 UDP in the cytosol. myristoyl-lipoteichoic acid synthesis (n=24), linked, N-acetylglucosamine substituted (EC 2.7.8.-), encoded by RV10_RS00905.
- Palmitoyllipoteichoic acid (n=24), linked, unsubstituted + 24 UDP-N-acetyl-alpha-D-glucosamine(2-) <-> 24 H+ + Palmitoyllipoteichoic acid (n=24), linked, N-acetyl-D-glucosamine + 24 UDP in the cytosol. palmitoyl-lipoteichoic acid synthesis (n=24), linked, N-acetylglucosamine substituted (EC 2.7.8.-), encoded by RV10_RS00905.
- Anteisopentadecanoyllipoteichoic acid (n=24), linked, unsubstituted + 24 UDP-N-acetyl-alpha-D-glucosamine(2-) <-> Anteisopentadecanoyllipoteichoic acid (n=24), linked, N-acetyl-D-glucosamine + 24 H+ + 24 UDP in the cytosol. anteisopentadecanoyl-lipoteichoic acid synthesis (n=24), linked, N-acetylglucosamine substituted (EC 2.7.8.-), encoded by RV10_RS00905.
- Isotetradecanoyllipoteichoic acid (n=24), linked, unsubstituted + 24 UDP-N-acetyl-alpha-D-glucosamine(2-) <-> 24 H+ + Isotetradecanoyllipoteichoic acid (n=24), linked, N-acetyl-D-glucosamine + 24 UDP in the cytosol. isotetradecanoyl-lipoteichoic acid synthesis (n=24), linked, N-acetylglucosamine substituted (EC 2.7.8.-), encoded by RV10_RS00905.
- Isopentadecanoyllipoteichoic acid (n=24), linked, unsubstituted + 24 UDP-N-acetyl-alpha-D-glucosamine(2-) <-> 24 H+ + Isopentadecanoyllipoteichoic acid (n=24), linked, N-acetyl-D-glucosamine + 24 UDP in the cytosol. isopentadecanoyl-lipoteichoic acid synthesis (n=24), linked, N-acetylglucosamine substituted (EC 2.7.8.-), encoded by RV10_RS00905.
- Isohexadecanoyllipoteichoic acid (n=24), linked, unsubstituted + 24 UDP-N-acetyl-alpha-D-glucosamine(2-) <-> 24 H+ + Isohexadecanoyllipoteichoic acid (n=24), linked, N-acetyl-D-glucosamine + 24 UDP in the cytosol. isohexadecanoyl-lipoteichoic acid synthesis (n=24), linked, N-acetylglucosamine substituted (EC 2.7.8.-), encoded by RV10_RS00905.
- H+ + NADPH + UDP-N-acetyl-3-O-(1-carboxyvinyl)-D-glucosamine -> NADP+ + UDP-N-acetylmuramate in the cytosol. UDP-N-acetylenolpyruvoylglucosamine reductase (EC 1.1.1.158), encoded by RV10_RS18485.
- L-alanine + ATP + UDP-N-acetylmuramate -> ADP + H+ + phosphate + UDP-N-acetylmuramoyl-L-alanine in the cytosol. UDP-N-acetylmuramoyl-L-alanine synthetase (EC 6.3.2.8), encoded by RV10_RS15870.
- ATP + D-Glutamate + UDP-N-acetylmuramoyl-L-alanine -> ADP + H+ + phosphate + UDP-N-acetylmuramoyl-L-alanyl-D-glutamate in the cytosol. UDP-N-acetylmuramoyl-L-alanyl-D-glutamate synthetase (EC 6.3.2.9), encoded by RV10_RS00785.
- meso-2,6-Diaminoheptanedioate + ATP + UDP-N-acetylmuramoyl-L-alanyl-D-glutamate -> ADP + H+ + phosphate + UDP-N-acetylmuramoyl-L-alanyl-D-gamma-glutamyl-meso-2,6-diaminopimelate in the cytosol. UDP-N-acetylmuramoyl-L-alanyl-D-glutamyl-meso-2,6-diaminopimelate synthetase (EC 6.3.2.13), no gene assigned.
- D-Alanyl-D-alanine + ATP + UDP-N-acetylmuramoyl-L-alanyl-D-gamma-glutamyl-meso-2,6-diaminopimelate -> ADP + H+ + phosphate + UDP-N-acetylmuramoyl-L-alanyl-D-glutamyl-meso-2,6-diaminopimeloyl-D-alanyl-D-alanine in the cytosol. UDP-N-acetylmuramoyl-L-alanyl-D-glutamyl-meso-2,6-diaminopimeloyl-D-alanyl-D-alanine synthetase (EC 6.3.2.15), encoded by RV10_RS24385 or RV10_RS24375.
- Farnesyl diphosphate + 8 Isopentenyl diphosphate -> 8 Diphosphate + Undecaprenyl diphosphate in the cytosol. Undecaprenyl diphosphate synthase (EC 2.5.1.31), encoded by RV10_RS01595.
- 2-Octaprenyl-6-methoxy-1,4-benzoquinone + S-Adenosyl-L-methionine -> 2-Octaprenyl-3-methyl-6-methoxy-1,4-benzoquinone + S-Adenosyl-L-homocysteine + H+ in the cytosol. URFGTT (EC 2.1.1.-), encoded by RV10_RS08115.